Thiamine metabolism in Enterococcus faecalis SF24396
Subsystem of AGORA2 Enterococcus faecalis SF24396, a genome-scale metabolic model of Enterococcus faecalis SF24396, version 2.01. It holds 9 reactions and 10 genes.

reaction | equation | compartment | EC | gene rule | PMID
tRNA uracil 4-sulfurtransferase | Adenylyl-[ThiS protein] + S-sulfanylcysteine-[IscS protein] + NADPH ⇌ AMP + HS-[IscS protein] + NADP+ + Thiocarboxy-[ThiS protein] | cytosol | - | 1158665.3.2405_15.peg | -
thiazole phosphate synthesis | ATP + L-cysteine + 1-deoxy-D-xylulose 5-phosphate + L-tyrosine → 4-Hydroxy-benzyl alcohol + 4-Methyl-5-(2-phosphoethyl)-thiazole + L-alanine + AMP + CO2 + H2O + H+ + Diphosphate | cytosol | - | unknown genes and (UMO_RS12280 or UMO_RS13930) and unknown genes | -
thiamine-phosphate diphosphorylase | 2-Methyl-4-amino-5-hydroxymethylpyrimidine diphosphate + 4-Methyl-5-(2-phosphoethyl)-thiazole + H+ → Diphosphate + Thiamin monophosphate | cytosol | 2.5.1.3 | UMO_RS14900 | -
Thiamine-phosphate diphosphorylase | 2-Methyl-4-amino-5-hydroxymethylpyrimidine diphosphate + 4-Methyl-5-[2-(phosphonooxy)ethyl]-1,3-thiazole-2-carboxylate + 2 H+ ⇌ CO2 + Diphosphate + Thiamin monophosphate | cytosol | - | 1158665.3.2305_5.peg | -
Thiamin Pyrophosphokinase (Ec 2.7.6.2) | ATP + Thiamin → AMP + H+ + Thiamine diphosphate | cytosol | 2.7.6.2 | UMO_RS16170 | -
thiaminase | H2O + Thiamin → 4-Amino-5-hydroxymethyl-2-methylpyrimidine + 4-Methyl-5-(2-hydroxyethyl)-thiazole + H+ | cytosol | 3.5.99.2 | UMO_RS14855 | -
hydroxymethylpyrimidine kinase (ATP) | 4-Amino-5-hydroxymethyl-2-methylpyrimidine + ATP → 4-Amino-2-methyl-5-phosphomethylpyrimidine + ADP + H+ | cytosol | 2.7.1.49 | UMO_RS14895 | -
phosphomethylpyrimidine kinase | 4-Amino-2-methyl-5-phosphomethylpyrimidine + ATP → 2-Methyl-4-amino-5-hydroxymethylpyrimidine diphosphate + ADP | cytosol | 2.7.4.7 | 1158665.3.2304_18.peg | -
hydroxyethylthiazole kinase | 4-Methyl-5-(2-hydroxyethyl)-thiazole + ATP → 4-Methyl-5-(2-phosphoethyl)-thiazole + ADP + H+ | cytosol | 2.7.1.50 | UMO_RS14905 | -

Genes: UMO_RS14905, UMO_RS14895, 1158665.3.2304_18.peg, 1158665.3.2405_15.peg, UMO_RS12280, UMO_RS13930, UMO_RS16170, UMO_RS14855, UMO_RS14900, 1158665.3.2305_5.peg